Cardiolipin Biosynthesis CL(i-13:0/a-25:0/i-19:0/i-13:0) (SMP0056801, PW057722)

Organism: Homo sapiens
Category: Disease

Summary
Cardiolipin (CL) is an important component of the inner mitochondrial membrane where it constitutes about 20% of the total lipid composition. It is essential for the optimal function of numerous enzymes that are involved in mitochondrial energy metabolism. (Wikipedia) Cardiolipin biosynthesis occurs mainly in the mitochondria, but there also exists an alternative synthesis route for CDP-diacylglycerol that takes place in the endoplasmic reticulum. This second route may supplement this pathway. All membrane-localized enzymes are coloured dark green in the image. First, dihydroxyacetone phosphate (or glycerone phosphate) from glycolysis is used by the cytosolic enzyme glycerol-3-phosphate dehydrogenase [NAD(+)] to synthesize sn-glycerol 3-phosphate. Second, the mitochondrial outer membrane enzyme glycerol-3-phosphate acyltransferase esterifies an acyl-group to the sn-1 position of sn-glycerol 3-phosphate to form 1-acyl-sn-glycerol 3-phosphate (lysophosphatidic acid or LPA). Third, the enzyme 1-acyl-sn-glycerol-3-phosphate acyltransferase converts LPA into phosphatidic acid (PA or 1,2-diacyl-sn-glycerol 3-phosphate) by esterifying an acyl-group to the sn-2 position of the glycerol backbone. PA is then transferred to the inner mitochondrial membrane to continue cardiolipin synthesis. Fourth, magnesium-dependent phosphatidate cytidylyltransferase catalyzes the conversion of PA into CDP-diacylglycerol. Fifth, CDP-diacylglycerol--glycerol-3-phosphate 3-phosphatidyltransferase synthesizes phosphatidylglycerophosphate (PGP). Sixth, phosphatidylglycerophosphatase and protein-tyrosine phosphatase dephosphorylates PGP to form phosphatidylglycerol (PG). Last, cardiolipin synthase catalyzes the synthesis of cardiolipin by transferring a phosphatidyl group from a second CDP-diacylglycerol to PG. It requires a divalent metal cation cofactor. Newly synthesized cardiolipins undergo remodeling, a process carried out by the enzyme tafazzin. A mutated tafazzin gene disrupts this post-synthetic remodeling and causes Barth syndrome (BTHS), an X-linked human disease (PMID: 16973164). BTHS patients seem to lack acyl specificity and consequently, many potential cardiolipin species can exist (PMID: 16226238).

Reactions and transport
1. NADH + Dihydroxyacetone phosphate + Hydrogen Ion => NAD + Glycerol 3-phosphate; enzyme: Glycerol-3-phosphate dehydrogenase [NAD(+)], cytoplasmic (GPD1)
2. Isotridecanoyl-CoA + Glycerol 3-phosphate => Coenzyme A + LPA(i-13:0/0:0); enzyme: Glycerol-3-phosphate acyltransferase 1, mitochondrial (GPAM)
3. LPA(i-13:0/0:0) + Anteisopentacosanoyl-CoA => Coenzyme A + PA(i-13:0/a-25:0); enzyme: 1-acyl-sn-glycerol-3-phosphate acyltransferase epsilon (AGPAT5)
4. Cytidine triphosphate + PA(i-13:0/a-25:0) => CDP-DG(i-13:0/a-25:0) + Pyrophosphate; enzyme: Phosphatidate cytidylyltransferase 2 (CDS2); EC 2.7.7.41
5. CDP-DG(i-13:0/a-25:0) + Glycerol 3-phosphate => Cytidine monophosphate + PGP(i-13:0/a-25:0); enzyme: CDP-diacylglycerol--glycerol-3-phosphate 3-phosphatidyltransferase, mitochondrial (PGS1); EC 2.7.8.5
6. Water + PGP(i-13:0/a-25:0) => PG(i-13:0/a-25:0) + Phosphate; enzyme: Phosphatidylglycerophosphatase and protein-tyrosine phosphatase 1 (PTPMT1)
7. CDP-DG(i-19:0/i-13:0) + PG(i-13:0/a-25:0) => Cytidine monophosphate + CL(i-13:0/a-25:0/i-19:0/i-13:0); enzyme: Cardiolipin synthase (CRLS1)

Linked pathways
Glycolysis via Dihydroxyacetone phosphate

Proteins
Phosphatidate cytidylyltransferase 2 (CDS2, O95674); Cardiolipin synthase (CRLS1, Q9UJA2); CDP-diacylglycerol--glycerol-3-phosphate 3-phosphatidyltransferase, mitochondrial (PGS1, Q32NB8); Glycerol-3-phosphate acyltransferase 1, mitochondrial (GPAM, Q9HCL2); Glycerol-3-phosphate dehydrogenase [NAD(+)], cytoplasmic (GPD1, P21695); Phosphatidylglycerophosphatase and protein-tyrosine phosphatase 1 (PTPMT1, Q8WUK0); 1-acyl-sn-glycerol-3-phosphate acyltransferase epsilon (AGPAT5, Q9NUQ2)

Metabolites
Anteisopentacosanoyl-CoA; CDP-DG(i-13:0/a-25:0); CDP-DG(i-19:0/i-13:0); CL(i-13:0/a-25:0/i-19:0/i-13:0); Coenzyme A; Cytidine monophosphate; Cytidine triphosphate; Dihydroxyacetone phosphate; Glycerol 3-phosphate; Hydrogen Ion; Isotridecanoyl-CoA; LPA(i-13:0/0:0); NAD; NADH; PA(i-13:0/a-25:0); PG(i-13:0/a-25:0); PGP(i-13:0/a-25:0); Phosphate; Pyrophosphate; Water

References
PMID 16678169, PMID 21173190, PMID 22409430, PMID 18238778, PMID 16460752, PMID 24549054, PMID 7772607, PMID 14702039, PMID 17974005